One subsystem of KBase model GCF_000025185.1, a genome-scale metabolic model of Pirellula staleyi DSM 6068: 17 reactions and 4 genes.
The model file names no subsystems; reactions are grouped by the subsystem or pathway that their identifiers have in BiGG, VMH, KEGG or MetaCyc, so a group may be only a fragment of its pathway.

1. (S)-3-Hydroxyhexadecanoyl-CoA:NAD+ oxidoreductase, EC 1.1.1.211, 1.1.1.35
   NAD + (S)-3-Hydroxyhexadecanoyl-CoA ⇌ NADH + H+ + 3-Oxopalmitoyl-CoA  (cytosol)
   Genes: PSTA_RS09255

2. myristoyl-CoA:acetylCoA C-myristoyltransferase, EC 2.3.1.155, 2.3.1.16
   Acetyl-CoA + Myristoyl-CoA ⇌ CoA + 3-Oxopalmitoyl-CoA  (cytosol)
   Genes: PSTA_RS12025 and PSTA_RS09260

3. Hexanoyl-CoA:acetyl-CoA C-acyltransferase, EC 2.3.1.16
   Acetyl-CoA + Hexanoyl-CoA ⇌ CoA + 3-Oxooctanoyl-CoA  (cytosol)
   Genes: PSTA_RS12025 and PSTA_RS09260

4. (S)-Hydroxyoctanoyl-CoA:NAD+ oxidoreductase, EC 1.1.1.211, 1.1.1.35
   NAD + (S)-Hydroxyoctanoyl-CoA ⇌ NADH + H+ + 3-Oxooctanoyl-CoA  (cytosol)
   Genes: PSTA_RS09255

5. (S)-Hydroxydecanoyl-CoA hydro-lyase, EC 4.2.1.17, 4.2.1.74
   (S)-Hydroxydecanoyl-CoA ⇌ H2O + (2E)-Decenoyl-CoA  (cytosol)
   Genes: PSTA_RS09255 and PSTA_RS00480

6. (S)-3-Hydroxydodecanoyl-CoA hydro-lyase, EC 4.2.1.17, 4.2.1.74
   (S)-3-Hydroxydodecanoyl-CoA ⇌ H2O + (2E)-Dodecenoyl-CoA  (cytosol)
   Genes: PSTA_RS09255 and PSTA_RS00480

7. (S)-3-Hydroxytetradecanoyl-CoA:NAD+ oxidoreductase, EC 1.1.1.211, 1.1.1.35
   NAD + (S)-3-Hydroxytetradecanoyl-CoA ⇌ NADH + H+ + 3-Oxotetradecanoyl-CoA  (cytosol)
   Genes: PSTA_RS09255

8. Lauroyl-CoA:acetyl-CoA C-acyltransferase, EC 2.3.1.16
   Acetyl-CoA + Lauroyl-CoA ⇌ CoA + 3-Oxotetradecanoyl-CoA  (cytosol)
   Genes: PSTA_RS12025 and PSTA_RS09260

9. (S)-3-Hydroxyhexadecanoyl-CoA hydro-lyase, EC 4.2.1.17, 4.2.1.74
   (S)-3-Hydroxyhexadecanoyl-CoA ⇌ H2O + (2E)-Hexadecenoyl-CoA  (cytosol)
   Genes: PSTA_RS09255 and PSTA_RS00480

10. (S)-Hydroxydecanoyl-CoA:NAD+ oxidoreductase, EC 1.1.1.211, 1.1.1.35
   NAD + (S)-Hydroxydecanoyl-CoA ⇌ NADH + H+ + 3-Oxodecanoyl-CoA  (cytosol)
   Genes: PSTA_RS09255

11. Octanoyl-CoA:acetyl-CoA C-acyltransferase, EC 2.3.1.16
   Acetyl-CoA + Octanoyl-CoA ⇌ CoA + 3-Oxodecanoyl-CoA  (cytosol)
   Genes: PSTA_RS12025 and PSTA_RS09260

12. (S)-Hydroxyoctanoyl-CoA hydro-lyase, EC 4.2.1.17, 4.2.1.74
   (S)-Hydroxyoctanoyl-CoA ⇌ H2O + (2E)-Octenoyl-CoA  (cytosol)
   Genes: PSTA_RS09255 and PSTA_RS00480

13. Decanoyl-CoA:acetyl-CoA C-acyltransferase, EC 2.3.1.16
   Acetyl-CoA + Decanoyl-CoA ⇌ CoA + 3-Oxododecanoyl-CoA  (cytosol)
   Genes: PSTA_RS12025 and PSTA_RS09260

14. (S)-3-Hydroxydodecanoyl-CoA:NAD+ oxidoreductase, EC 1.1.1.211, 1.1.1.35
   NAD + (S)-3-Hydroxydodecanoyl-CoA ⇌ NADH + H+ + 3-Oxododecanoyl-CoA  (cytosol)
   Genes: PSTA_RS09255

15. (S)-Hydroxyhexanoyl-CoA:NAD+ oxidoreductase, EC 1.1.1.211, 1.1.1.35
   NAD + (S)-Hydroxyhexanoyl-CoA ⇌ NADH + H+ + 3-Oxohexanoyl-CoA  (cytosol)
   Genes: PSTA_RS09255

16. butanoyl-CoA:acetyl-CoA C-butanoyltransferase, EC 2.3.1.16, 2.3.1.9
   Acetyl-CoA + Butyryl-CoA ⇌ CoA + 3-Oxohexanoyl-CoA  (cytosol)
   Genes: (PSTA_RS12025 and PSTA_RS09260) or (PSTA_RS12025 and PSTA_RS09260)

17. (S)-3-Hydroxytetradecanoyl-CoA hydro-lyase, EC 4.2.1.17, 4.2.1.74
   (S)-3-Hydroxytetradecanoyl-CoA ⇌ H2O + (2E)-Tetradecenoyl-CoA  (cytosol)
   Genes: PSTA_RS09255 and PSTA_RS00480

Genes: PSTA_RS09255, PSTA_RS12025, PSTA_RS09260, PSTA_RS00480

Subsystem: Fatty acid elongation